# Cardiolipin Biosynthesis CL(i-12:0/i-19:0/i-19:0/i-16:0) (SMP0053568, PW054476)

Organism: Homo sapiens
Category: Disease

## Summary
Cardiolipin (CL) is an important component of the inner mitochondrial membrane where it constitutes about 20% of the total lipid composition. It is essential for the optimal function of numerous enzymes that are involved in mitochondrial energy metabolism. (Wikipedia) Cardiolipin biosynthesis occurs mainly in the mitochondria, but there also exists an alternative synthesis route for CDP-diacylglycerol that takes place in the endoplasmic reticulum. This second route may supplement this pathway. All membrane-localized enzymes are coloured dark green in the image. First, dihydroxyacetone phosphate (or glycerone phosphate) from glycolysis is used by the cytosolic enzyme glycerol-3-phosphate dehydrogenase [NAD(+)] to synthesize sn-glycerol 3-phosphate. Second, the mitochondrial outer membrane enzyme glycerol-3-phosphate acyltransferase esterifies an acyl-group to the sn-1 position of sn-glycerol 3-phosphate to form 1-acyl-sn-glycerol 3-phosphate (lysophosphatidic acid or LPA). Third, the enzyme 1-acyl-sn-glycerol-3-phosphate acyltransferase converts LPA into phosphatidic acid (PA or 1,2-diacyl-sn-glycerol 3-phosphate) by esterifying an acyl-group to the sn-2 position of the glycerol backbone. PA is then transferred to the inner mitochondrial membrane to continue cardiolipin synthesis. Fourth, magnesium-dependent phosphatidate cytidylyltransferase catalyzes the conversion of PA into CDP-diacylglycerol. Fifth, CDP-diacylglycerol--glycerol-3-phosphate 3-phosphatidyltransferase synthesizes phosphatidylglycerophosphate (PGP). Sixth, phosphatidylglycerophosphatase and protein-tyrosine phosphatase dephosphorylates PGP to form phosphatidylglycerol (PG). Last, cardiolipin synthase catalyzes the synthesis of cardiolipin by transferring a phosphatidyl group from a second CDP-diacylglycerol to PG. It requires a divalent metal cation cofactor. Newly synthesized cardiolipins undergo remodeling, a process carried out by the enzyme tafazzin. A mutated tafazzin gene disrupts this post-synthetic remodeling and causes Barth syndrome (BTHS), an X-linked human disease (PMID: 16973164). BTHS patients seem to lack acyl specificity and consequently, many potential cardiolipin species can exist (PMID: 16226238).

## Proteins
Phosphatidate cytidylyltransferase 2 (CDS2, O95674); Cardiolipin synthase (CRLS1, Q9UJA2); CDP-diacylglycerol--glycerol-3-phosphate 3-phosphatidyltransferase, mitochondrial (PGS1, Q32NB8); Glycerol-3-phosphate acyltransferase 1, mitochondrial (GPAM, Q9HCL2); Glycerol-3-phosphate dehydrogenase [NAD(+)], cytoplasmic (GPD1, P21695); Phosphatidylglycerophosphatase and protein-tyrosine phosphatase 1 (PTPMT1, Q8WUK0); 1-acyl-sn-glycerol-3-phosphate acyltransferase epsilon (AGPAT5, Q9NUQ2)

## Metabolites
CDP-DG(i-12:0/i-19:0); CDP-DG(i-19:0/i-16:0); CL(i-12:0/i-19:0/i-19:0/i-16:0); Coenzyme A; Cytidine monophosphate; Cytidine triphosphate; Dihydroxyacetone phosphate; Glycerol 3-phosphate; Hydrogen Ion; Isododecanoyl-CoA; Isononadecanoyl-CoA; LPA(i-12:0/0:0); NAD; NADH; PA(i-12:0/i-19:0); PG(i-12:0/i-19:0); PGP(i-12:0/i-19:0); Phosphate; Pyrophosphate; Water

## Reactions and transport
1. NADH + Dihydroxyacetone phosphate + Hydrogen Ion => NAD + Glycerol 3-phosphate; catalysed by Glycerol-3-phosphate dehydrogenase [NAD(+)], cytoplasmic (GPD1)
2. Isododecanoyl-CoA + Glycerol 3-phosphate => Coenzyme A + LPA(i-12:0/0:0); catalysed by Glycerol-3-phosphate acyltransferase 1, mitochondrial (GPAM)
3. LPA(i-12:0/0:0) + Isononadecanoyl-CoA => Coenzyme A + PA(i-12:0/i-19:0); catalysed by 1-acyl-sn-glycerol-3-phosphate acyltransferase epsilon (AGPAT5)
4. Cytidine triphosphate + PA(i-12:0/i-19:0) => CDP-DG(i-12:0/i-19:0) + Pyrophosphate; catalysed by Phosphatidate cytidylyltransferase 2 (CDS2); EC 2.7.7.41
5. CDP-DG(i-12:0/i-19:0) + Glycerol 3-phosphate => Cytidine monophosphate + PGP(i-12:0/i-19:0); catalysed by CDP-diacylglycerol--glycerol-3-phosphate 3-phosphatidyltransferase, mitochondrial (PGS1); EC 2.7.8.5
6. Water + PGP(i-12:0/i-19:0) => PG(i-12:0/i-19:0) + Phosphate; catalysed by Phosphatidylglycerophosphatase and protein-tyrosine phosphatase 1 (PTPMT1)
7. CDP-DG(i-19:0/i-16:0) + PG(i-12:0/i-19:0) => Cytidine monophosphate + CL(i-12:0/i-19:0/i-19:0/i-16:0); catalysed by Cardiolipin synthase (CRLS1)

## Linked pathways
Glycolysis via Dihydroxyacetone phosphate

## References
PMID 16678169, PMID 21173190, PMID 22409430, PMID 18238778, PMID 16460752, PMID 24549054, PMID 7772607, PMID 14702039, PMID 17974005